One subsystem of 59561.26 (emmamglass/ProbioticsAndWomensHealth), a genome-scale metabolic model of Trueperella bernardiae: 20 reactions and 21 genes.
The model file names no subsystems; reactions are grouped by the subsystem or pathway that their identifiers have in BiGG, VMH, KEGG or MetaCyc, so a group may be only a fragment of its pathway.
Identifiers like cfl:Cfla_1821 are KEGG genes, often of other species, which seem to stand in for this genome's matching genes.

1. Shikimate 5-Dehydrogenase, EC 1.1.1.25, 1.1.1.282
   Shikimate + NADP <-> 3-Dehydroshikimate + NADPH + H+  (cytosol)
   Genes: cfl:Cfla_1821 or tpyo:X956_05370

2. 3-DEHYDROQUINATE-DEHYDRATASE-RXN, EC 4.2.1.10
   5-Dehydroquinate <-> H2O + 3-Dehydroshikimate  (cytosol)
   Genes: tpy:CQ11_06725

3. shikimate:NAD+ 3-oxidoreductase, EC 1.1.1.-, 1.1.1.282
   NAD + Shikimate <-> NADH + H+ + 3-Dehydroshikimate  (cytosol)
   Genes: tpyo:X956_05370

4. ATP:shikimate 3-phosphotransferase, EC 2.7.1.71
   ATP + Shikimate <-> ADP + H+ + 3-phosphoshikimate  (cytosol)
   Genes: tbw:NCTC13354_00131 or tpy:CQ11_00675

5. 3-Phosphoshikimate 1-Carboxyvinyltransferase, EC 2.5.1.19
   3-phosphoshikimate + Phosphoenolpyruvate -> 5-O--1-Carboxyvinyl-3-phosphoshikimate + Phosphate  (cytosol)
   Genes: tbw:NCTC13354_01446

6. Chorismate Synthase, EC 4.2.3.5
   5-O--1-Carboxyvinyl-3-phosphoshikimate -> Chorismate + Phosphate  (cytosol)
   Genes: brv:CFK39_00005 or tpy:CQ11_00680

7. Chorismate Mutase, EC 5.4.99.5
   Chorismate -> Prephenate  (cytosol)
   Genes: tpy:CQ11_02180

8. Prephenate Dehydrogenase, EC 1.3.1.12
   Prephenate + NAD -> NADH + CO2 + p-hydroxyphenylpyruvate  (cytosol)
   Genes: tpy:CQ11_00490

9. Prephenate Dehydratase, EC 4.2.1.51, 4.2.1.91
   H+ + Prephenate -> H2O + CO2 + Phenylpyruvate  (cytosol)
   Genes: vow:A9237_17550 or tpy:CQ11_08175

10. ANS, EC 4.1.3.27
   L-Glutamine + Chorismate -> Pyruvate + L-Glutamate + H+ + Anthranilate  (cytosol)
   Genes: cut:CUTER_11035 or cgv:CGLAU_12135

11. ANPRT, EC 2.4.2.18
   Anthranilate + PRPP -> N-5-phosphoribosyl-anthranilate + PPi + H+  (cytosol)
   Genes: sat:SYN_02590 or tbw:NCTC13354_00215 or daa:AKL17_1428

12. Chorismate Pyruvate-Lyase (Amino-Accepting; Anthranilate-Forming), EC 4.1.3.27
   NH3 + Chorismate -> H2O + Pyruvate + H+ + Anthranilate  (cytosol)
   Genes: cut:CUTER_11035 or cgv:CGLAU_12135

13. Dahpsyn-Rxn.N, EC 2.5.1.54, 4.1.2.15
   H2O + Phosphoenolpyruvate + D-Erythrose4-phosphate -> Phosphate + DAHP  (cytosol)
   Genes: tpy:CQ11_01070

14. 3-Dehydroquinate-Synthase-Rxn.D, EC 4.2.3.4
   DAHP -> 5-Dehydroquinate + Phosphate  (cytosol)
   Genes: tpy:CQ11_00675

15. L-quinate:NADP+ 3-oxidoreductase, EC 1.1.1.282
   Quinate + NADP <-> NADPH + H+ + 5-Dehydroquinate  (cytosol)
   Genes: tpyo:X956_05370

16. L-Quinate:Nad+ 3-Oxidoreductase, EC 1.1.1.24, 1.1.1.282
   Quinate + NAD <-> 5-Dehydroquinate + NADH + H+  (cytosol)
   Genes: tpyo:X956_05370

17. L-Arogenate hydro-lyase (decarboxylating), EC 4.2.1.51, 4.2.1.91
   Pretyrosine + H+ -> H2O + CO2 + L-Phenylalanine  (cytosol)
   Genes: vow:A9237_17550 or tpy:CQ11_08175

18. 1-(2-Carboxyphenylamino)-1-deoxy-D-ribulose-5-phosphate, EC 4.1.1.48
   1-(2-carboxyphenylamino)-1-deoxyribulose 5-phosphate + H+ -> H2O + CO2 + Indoleglycerol phosphate  (cytosol)
   Genes: tbw:NCTC13354_00061

19. (1S,2R)-1-C-(Indol-3-Yl)Glycerol 3-Phosphate D-Glyceraldehyde-3-Phosphate-Lyase, EC 4.1.2.8, 4.2.1.20
   Indoleglycerol phosphate <-> indol + Glyceraldehyde3-phosphate  (cytosol)
   Genes: tbw:NCTC13354_00063 or tbw:NCTC13354_00062

20. L-Serine hydro-lyase (adding indoleglycerol-phosphate), EC 4.2.1.122, 4.2.1.20
   L-Serine + indol -> L-Tryptophan + H2O  (cytosol)
   Genes: tbw:NCTC13354_00063 or tbw:NCTC13354_00062

Genes: cfl:Cfla_1821, tpyo:X956_05370, tpy:CQ11_00490, tbw:NCTC13354_01446, tbw:NCTC13354_00131, tpy:CQ11_00675, brv:CFK39_00005, tpy:CQ11_00680, tpy:CQ11_06725, sat:SYN_02590, tbw:NCTC13354_00215, daa:AKL17_1428, tpy:CQ11_01070, tpy:CQ11_02180, tbw:NCTC13354_00063, tbw:NCTC13354_00062, vow:A9237_17550, tpy:CQ11_08175, cut:CUTER_11035, cgv:CGLAU_12135, tbw:NCTC13354_00061

Subsystem: Phenylalanine, tyrosine and tryptophan biosynthesis